EDA (YiannisVasilas/Project): Alternate Carbon Metabolism
Organism: an organism or community that the file does not name
47 reactions and 111 genes.
The model file names no subsystems; reactions are grouped by the subsystem or pathway that their identifiers have in BiGG, VMH, KEGG or MetaCyc, so a group may be only a fragment of its pathway.

1. N-acetylglucosamine 6-phosphate deacetylase (AGDC), EC 3.5.1.25
   N-Acetyl-D-glucosamine6-phosphate + H2O ⇌ Acetate + D-Glucosamine6-phosphate  (cytosol)
   Genes: 107_45

2. aldehyde dehydrogenase (ALDD2x), EC 1.2.1.3, 1.2.1.5
   Acetaldehyde + H2O + NAD ⇌ Acetate + 2 H + NADH  (cytosol)
   Genes: 107_40

3. Acetoacetyl-CoA:acetate CoA-transferase (ACACCT), EC 2.8.3.8, 2.8.3.9
   Acetoacetyl-CoA + Acetate ⇌ Acetoacetate + Acetyl-CoA  (cytosol)
   Genes: 110_72 or 110_71

4. 1-phosphofructokinase (FRUK), EC 2.7.1.56
   ATP + D-Fructose1-phosphate → ADP + D-Fructose1,6-bisphosphate + H  (cytosol)
   Genes: 129_12 or 83_15 or 133_59

5. UDP-galactose 4-epimerase (UDPG4E), EC 5.1.3.2
   UDP-glucose ⇌ UDP-D-galactose  (cytosol)
   Genes: 101_5 or 113_140 or 45_33 or 111_156 or 113_131 or 113_71 or 6_9 or 6_10 or 126_12 or 71_27 or 69_29 or 71_26 or 73_44

6. isocitrate/isopropylmalate dehydrogenase / tartrate dehydrogenase (MALDDH), EC 1.1.1.83
   (R)-Malate + NAD → CO2 + NADH + Pyruvate  (cytosol)
   Genes: 116_4 or 120_12 or 127_59 or 120_13 or 150_12 or 127_52

7. 5-Dehydro-4-deoxy-D-glucarate tartronate-semialdehyde-lyase (GLCRAL), EC 4.1.2.20
   5-Dehydro-4-deoxy-D-glucarate ⇌ 2-Hydroxy-3-oxopropanoate + Pyruvate  (cytosol)
   Genes: 65_56

8. putative hydroxypyruvate reductase/glycerate kinase (HPYRRx), EC 1.1.1.26, 1.1.1.29, 1.1.1.81
   D-Glycerate + NAD ⇌ H + Hydroxypyruvate + NADH  (cytosol)
   Genes: 144_9 or 120_37 or 133_35 or 109_100 or 107_100 or 65_1 or 132_21 or 71_43 or 109_95

9. fumarase (TARTD), EC 4.2.1.32
   (R,R)-Tartaricacid → H2O + Oxaloacetate  (cytosol)
   Genes: 112_8 or 112_7

10. glucuronate isomerase (GUI1), EC 5.3.1.12
   D-Glucuronate ⇌ D-Fructuronate  (cytosol)
   Genes: 87_33 or 126_52

11. D-mannonate oxidoreductase (MANAO), EC 1.1.1.57
   D-Mannonate + NAD ⇌ D-Fructuronate + H + NADH  (cytosol)
   Genes: 74_15 or 131_71 or 87_26

12. altronate hydrolase (ALTRH), EC 4.2.1.7
   D-Altronate → 2-Dehydro-3-deoxy-D-gluconate + H2O  (cytosol)
   Genes: 21_1 or 110_104 or 128_93 or 128_94

13. 2-keto-3-deoxygluconate kinase (DDGLK), EC 2.7.1.178, 2.7.1.45
   2-Dehydro-3-deoxy-D-gluconate + ATP ⇌ 2-Dehydro-3-deoxy-6-phospho-D-gluconate + ADP + H  (cytosol)
   Genes: 87_35

14. mannonate dehydratase (MNNH), EC 4.2.1.8
   D-Mannonate → 2-Dehydro-3-deoxy-D-gluconate + H2O  (cytosol)
   Genes: 113_62 or 113_10 or 67_30 or 113_61

15. xylose isomerase (XYLI1), EC 5.3.1.5
   D-Xylose ⇌ D-Xylulose  (cytosol)
   Genes: 114_72

16. xylulose kinase (XYLK), EC 2.7.1.17
   ATP + D-Xylulose ⇌ ADP + H + D-Xylulose5-phosphate  (cytosol)
   Genes: 109_36 or 126_1 or 114_73

17. carbohydrate kinase ribokinase family protein (DRBK), EC 2.7.1.15
   ATP + Deoxyribose ⇌ 2-Deoxy-D-ribose5-phosphate + ADP + H  (cytosol)
   Genes: 124_6

18. deoxyribose phosphate aldolase (DRPA), EC 4.1.2.4
   2-Deoxy-D-ribose5-phosphate ⇌ Acetaldehyde + D-Glyceraldehyde3-phosphate  (cytosol)
   Genes: 83_14

19. phosphopentomutase (PPM2), EC 5.4.2.7
   2-Deoxy-D-ribose1-phosphate ⇌ 2-Deoxy-D-ribose5-phosphate  (cytosol)
   Genes: 110_21 or 7_7

20. phosphopentomutase (PPM), EC 5.4.2, 5.4.2.2, 5.4.2.7
   alpha-D-Ribose1-phosphate ⇌ D-Ribose5-phosphate  (cytosol)
   Genes: 110_21 or 7_7

21. D-isomer specific 2-hydroxyacid dehydrogenase (2DGLCNRy), EC 1.1.1.215
   D-Gluconicacid + NADP ⇌ 2-Keto-D-gluconicacid + H + NADPH  (cytosol)
   Genes: 120_37 or 133_35 or 107_100 or 71_43 or 109_95

22. methylmalonyl-CoA epimerase/ethylmalonyl-CoA epimerase (MME), EC 5.1.99.1
   (R)-Methylmalonyl-CoA ⇌ (2S)-Methylmalonyl-CoA  (cytosol)
   Genes: 127_10

23. methylmalonyl-CoA mutase/ethylmalonyl-CoA mutase (MMM)
   (R)-Methylmalonyl-CoA ⇌ Succinyl-CoA  (cytosol)
   Genes: 113_97 or 79_19 or 68_20

24. phosphotransacetylase (PTA2), EC 2.3.1.222, 2.3.1.8
   Orthophosphate + Propanoyl-CoA ⇌ CoA + Propanoylphosphate  (cytosol)
   Genes: 69_9 or 107_3 or 7_4 or 126_40

25. nucleoside hydrolase (ADNUC), EC 3.2.2.1, 3.2.2.7, 3.2.2.8
   Adenosine + H2O ⇌ Adenine + D-Ribose  (cytosol)

26. carbohydrate kinase ribokinase family protein (RBK), EC 2.7.1.15
   ATP + D-Ribose → ADP + H + D-Ribose5-phosphate  (cytosol)
   Genes: 124_6

27. Cytidine hydrolase (CYTDH), EC 3.2.2.3, 3.2.2.8
   Cytidine + H2O ⇌ Cytosine + D-Ribose  (cytosol)
   Genes: 16_24

28. Uridine ribohydrolase (URIH), EC 3.2.2.3
   H2O + Uridine ⇌ D-Ribose + Uracil  (cytosol)
   Genes: 16_24

29. Sucrose hydrolyzing enzyme (SUCR), EC 2.4.1.10, 2.4.1.4, 2.4.1.9
   H2O + Sucrose ⇌ D-Fructose + D-Glucose  (cytosol)
   Genes: 118_28 or 127_138 or 107_119

30. putative fructokinase (HEX7), EC 2.7.1.1, 2.7.1.4
   ATP + D-Fructose → ADP + D-Fructose6-phosphate + H  (cytosol)
   Genes: 129_35 or 103_5 or 110_6

31. OtsA trehalose-6-phosphate synthase (TRE6PS), EC 2.4.1.15
   D-Glucose6-phosphate + UDP-glucose ⇌ H + alpha,alpha'-Trehalose6-phosphate + UDP  (cytosol)
   Genes: 68_6 or 68_7

32. putative trehalose-6-phosphate phosphatase (TRE6PP), EC 3.1.3.12
   H2O + alpha,alpha'-Trehalose6-phosphate → Orthophosphate + alpha,alpha-Trehalose  (cytosol)
   Genes: 68_6 or 68_7

33. putative trehalose synthase (MTI), EC 5.4.99.16
   Maltose ⇌ alpha,alpha-Trehalose  (cytosol)
   Genes: 118_25 or 118_28 or 127_138 or 107_119

34. aldehyde dehydrogenase (LCADi), EC 1.2.1.22
   H2O + (S)-Lactaldehyde + NAD ⇌ 2 H + (S)-Lactate + NADH  (cytosol)
   Genes: 69_15 or 116_5 or 42_13 or 40_33 or 109_10 or 85_13 or 83_13 or 133_82 or 133_40 or 107_40 or 79_33

35. sugar phosphate isomerase (A5PISO), EC 5.3.1.13
   D-Arabinose5-phosphate ⇌ D-Ribulose5-phosphate  (cytosol)
   Genes: 114_48

36. Gamma-glutamyl-gamma-aminobutyric acid hydrolase (GGGABAH), EC 3.5.1.94
   gamma-Glutamyl-gamma-aminobutyrate + H2O → 4-Aminobutanoate + L-Glutamate  (cytosol)
   Genes: 66_22

37. L-glutamine synthetase (GGPTRCS), EC 6.3.1.11
   ATP + L-Glutamate + Putrescine ⇌ ADP + gamma-L-Glutamylputrescine + H + Orthophosphate  (cytosol)
   Genes: 70_5 or 132_53 or 133_41 or 132_51

38. hypothetical protein/gamma-glutamylputrescine oxidase (GGPTRCO)
   gamma-L-Glutamylputrescine + H2O + Oxygen → gamma-Glutamyl-gamma-aminobutyraldehyde + H2O2 + NH3  (cytosol)

39. (S,S)-tartrate hydro-lyase (oxaloacetate-forming) (DTARTD), EC 4.2.1.81
   (S,S)-Tartaric acid → H2O + Oxaloacetate  (cytosol)
   Genes: 120_17

40. D-Altronate:NAD+ 3-oxidoreductase (TAGURr), EC 1.1.1.58
   D-Altronate + NAD ⇌ H + NADH + D-Tagaturonate  (cytosol)
   Genes: 74_15 or 87_26

41. D-Galacturonate aldose-ketose-isomerase (GUI2), EC 5.3.1.12
   D-Galacturonate ⇌ D-Tagaturonate  (cytosol)
   Genes: 87_33 or 126_52

42. D-Gluconate:NAD+ 5-oxidoreductase (5DGLCNR), EC 1.1.1, 1.1.1.69
   D-Gluconicacid + NADP ⇌ 5-Dehydro-D-gluconate + H + NADPH  (cytosol)
   Genes: 133_81 or 69_61 or 113_79 or 136_14 or 87_27 or 113_60 or 133_74

43. Glycerol-2-phosphate phosphohydrolase (G2PPpp), EC 3.1.3.19
   Glycerol 2-phosphate + H2O → Glycerol + H + Orthophosphate  (cytosol)

44. glycerol kinase (GLYK), EC 2.7.1.30
   ATP + Glycerol ⇌ ADP + sn-Glycerol3-phosphate + H  (cytosol)
   Genes: 109_36 or 133_15 or 83_45 or 111_62

45. glycerol-3-phosphate dehydrogenase (G3PD2), EC 1.1.1.94
   FAD + sn-Glycerol3-phosphate ⇌ Glyceronephosphate + FADH2  (cytosol)
   Genes: 115_2 or 115_24 or 111_55 or 42_18 or 68_21

46. 2-Deoxy-D-glucose 6-phosphate phosphohydrolase (2DOXG6PP), EC 3.1.3.68
   2-Deoxy-D-glucose 6-phosphate + H2O → 2-Deoxy-D-glucose + Orthophosphate  (cytosol)

47. D-galactarate hydro-lyase (GALCTD), EC 4.2.1.42
   D-Galactarate → 5-Dehydro-4-deoxy-D-glucarate + H2O  (cytosol)
   Genes: 7_22